A KEGG organism pathway
Organism: Mycolicibacterium mageritense (Prokaryotes > Bacteria > Actinomycetota > Mycolicibacterium)
Projected from a reference pathway through KEGG orthologs, so not all of it need apply to this organism.

[Reaction sequence 1]
(1) Nitrate => Nitrite. Nitrite + Acceptor + H2O <=> Nitrate + Reduced acceptor (R00798, EC 1.7.99.-). Catalysed by nitrate reductase / nitrite oxidoreductase, alpha subunit: MMAGJ_04570; nitrate reductase / nitrite oxidoreductase, beta subunit: narH (MMAGJ_04560); nitrate reductase gamma subunit: narI (MMAGJ_04540). Alternatively: Nitrate + Hydroquinone <=> Nitrite + Quinone + H2O (R09497, EC 1.7.5.1). Catalysed by nitrate reductase / nitrite oxidoreductase, alpha subunit: MMAGJ_04570; nitrate reductase / nitrite oxidoreductase, beta subunit: narH; nitrate reductase gamma subunit: narI.
(2) Nitrite => Ammonia. Ammonia + 3 NAD+ + 2 H2O <=> Nitrite + 3 NADH + 3 H+ (R00787, EC 1.7.1.15). Catalysed by nitrite reductase (NADH) large subunit: nirB (MMAGJ_17820).

Name of this pathway: Nitrogen cycle - Mycolicibacterium mageritense
KEGG pathway mmat01310
Class: Pathway map

[Modules complete in this genome]
- Dissimilatory nitrate reduction, nitrate => ammonia (M00530)
